EMBL GEMs Bacillus rubiinfantis: Purine and Pyrimidine Biosynthesis
Organism: Bacillus rubiinfantis
20 reactions and 27 genes.
The model file names no subsystems; reactions are grouped by the subsystem or pathway that their identifiers have in BiGG, VMH, KEGG or MetaCyc, so a group may be only a fragment of its pathway.

- L-Aspartate + Carbamoyl phosphate -> N-Carbamoyl-L-aspartate + H+ + Phosphate in the cytosol. Aspartate carbamoyltransferase (EC 2.1.3.2), encoded by WP_042356653.1.
- (S)-Dihydroorotate + H2O <-> N-Carbamoyl-L-aspartate + H+ in the cytosol. Dihydroorotase (EC 3.5.2.3), encoded by WP_042355398.1 or WP_042355733.1 or WP_042356310.1 or WP_042356822.1.
- ATP + L-Glutamine + H2O + UTP -> ADP + CTP + L-Glutamate + 2 H+ + Phosphate in the cytosol. CTP synthase (glutamine) (EC 6.3.4.2), encoded by WP_042354394.1.
- (S)-Dihydroorotate + Menaquinone 8 -> Menaquinol 8 + Orotate in the cytosol. Dihydroorotic acid (menaquinone-8), encoded by WP_042354176.1 and WP_042354177.1.
- Orotidine 5'-phosphate + Diphosphate <-> Orotate + 5-Phospho-alpha-D-ribose 1-diphosphate in the cytosol. Orotate phosphoribosyltransferase (EC 2.4.2.10), encoded by WP_042356652.1.
- L-Glutamine + H2O + 5-Phospho-alpha-D-ribose 1-diphosphate -> L-Glutamate + Diphosphate + 5-Phospho-beta-D-ribosylamine in the cytosol. Glutamine phosphoribosyldiphosphate amidotransferase (EC 2.4.2.14), encoded by WP_042357559.1.
- ATP + Glycine + 5-Phospho-beta-D-ribosylamine <-> ADP + N1-(5-Phospho-D-ribosyl)glycinamide + H+ + Phosphate in the cytosol. Phosphoribosylglycinamide synthase (EC 6.3.4.13), encoded by WP_042357555.1.
- 10-Formyltetrahydrofolate + N1-(5-Phospho-D-ribosyl)glycinamide <-> N2-Formyl-N1-(5-phospho-D-ribosyl)glycinamide + H+ + 5,6,7,8-Tetrahydrofolate in the cytosol. Phosphoribosylglycinamide formyltransferase (EC 2.1.2.2), encoded by WP_042357557.1.
- 10-Formyltetrahydrofolate + 5-Amino-1-(5-Phospho-D-ribosyl)imidazole-4-carboxamide <-> 5-Formamido-1-(5-phospho-D-ribosyl)imidazole-4-carboxamide + 5,6,7,8-Tetrahydrofolate in the cytosol. Phosphoribosylaminoimidazolecarboxamide formyltransferase (EC 2.1.2.3), encoded by WP_042357556.1.
- (S)-Dihydroorotate + O2 -> Hydrogen peroxide + Orotate in the cytosol. Dihydoorotic acid dehydrogenase  irreversible (EC 1.3.99.11), encoded by WP_042356305.1 and WP_042356306.1.
- H+ + Orotidine 5'-phosphate -> CO2 + UMP in the cytosol. Orotidine-5'-phosphate decarboxylase (EC 4.1.1.23), encoded by WP_042356304.1.
- 5-amino-1-(5-phospho-D-ribosyl)imidazole-4-carboxylate + L-Aspartate + ATP -> (S)-2-[5-Amino-1-(5-phospho-D-ribosyl)imidazole-4-carboxamido]succinate + ADP + H+ + Phosphate in the cytosol. Phosphoribosylaminoimidazolesuccinocarboxamide synthase (EC 6.3.2.6), encoded by WP_042357563.1.
- (S)-2-[5-Amino-1-(5-phospho-D-ribosyl)imidazole-4-carboxamido]succinate <-> 5-Amino-1-(5-Phospho-D-ribosyl)imidazole-4-carboxamide + Fumarate in the cytosol. Adenylosuccinate lyase (EC 4.3.2.2), encoded by WP_042357564.1 or WP_042357670.1 or WP_052404737.1.
- N6-(1,2-Dicarboxyethyl)-AMP <-> AMP + Fumarate in the cytosol. Adenylsuccinate lyase (EC 4.3.2.2), encoded by WP_042357564.1 or WP_042357670.1 or WP_052404737.1.
- L-Aspartate + GTP + IMP -> N6-(1,2-Dicarboxyethyl)-AMP + GDP + 2 H+ + Phosphate in the cytosol. Adenylosuccinate synthase (EC 6.3.4.4), encoded by WP_042354559.1.
- DATP + GMP <-> DADP + GDP in the cytosol. Guanylate kinase  GMPdATP (EC 2.7.4.8), encoded by WP_042356299.1.
- GMP + 2 H+ + NADPH -> IMP + NADP+ + Ammonium in the cytosol. GMP reductase (EC 1.7.1.7), encoded by WP_042355585.1.
- H2O + IMP + NAD+ -> H+ + NADH + Xanthosine 5'-phosphate in the cytosol. IMP dehydrogenase (EC 1.1.1.205), encoded by WP_042354594.1 or WP_042356367.1.
- ATP + Ammonium + Xanthosine 5'-phosphate -> AMP + GMP + 2 H+ + Diphosphate in the cytosol. GMP synthase (EC 6.3.5.2), encoded by WP_082193171.1.
- ATP + L-Glutamine + H2O + Xanthosine 5'-phosphate -> AMP + L-Glutamate + GMP + 2 H+ + Diphosphate in the cytosol. GMP synthase (EC 6.3.5.2), encoded by WP_042357584.1 or WP_082193171.1.